One subsystem of AGORA2 Streptococcus agalactiae GB00561, a genome-scale metabolic model of Streptococcus agalactiae GB00561, version 2.01: 20 reactions and 2 genes.

1. Chorismate pyruvate lyase, EC 4.1.3.40
   chorismate => 4-hydroxybenzoate + Pyruvate  (cytosol)

2. Hydroxybenzoate octaprenyltransferase, EC 2.5.1.39
   4-hydroxybenzoate + all-trans-Octaprenyl diphosphate => 3-Octaprenyl-4-hydroxybenzoate + Diphosphate  (cytosol)

3. Octaprenyl-hydroxybenzoate decarboxylase, EC 4.1.1.-
   3-Octaprenyl-4-hydroxybenzoate + H+ => 2-Octaprenylphenol + CO2  (cytosol)

4. 2-Octaprenylphenol hydroxylase (anaerobic)
   2-Octaprenylphenol + 2 ATP + 3 H2O + NAD+ => 2-Octaprenyl-6-hydroxyphenol + 2 ADP + 3 H+ + NADH + 2 phosphate  (cytosol)

5. 2-octaprenyl-6-hydroxyphenol methylase, EC 2.1.1.222, 2.1.1.64
   2-Octaprenyl-6-hydroxyphenol + S-Adenosyl-L-methionine => 2-Octaprenyl-6-methoxyphenol + S-Adenosyl-L-homocysteine + H+  (cytosol)

6. 2-octaprenyl-6-methoxyphenol hydroxylase (anaerobic), EC 1.14.13.-
   2-Octaprenyl-6-methoxyphenol + 2 ATP + 3 H2O + NAD+ => 2-Octaprenyl-6-methoxy-1,4-benzoquinol + 2 ADP + 3 H+ + NADH + 2 phosphate  (cytosol)

7. 2-Octaprenyl-6-methoxy-benzoquinol methylase, EC 2.1.1.201
   2-Octaprenyl-6-methoxy-1,4-benzoquinol + S-Adenosyl-L-methionine => 2-Octaprenyl-3-methyl-6-methoxy- 1,4-benzoquinol + S-Adenosyl-L-homocysteine + H+  (cytosol)

8. 2-Octaprenyl-3-methyl-6-methoxy-1,4-benzoquinol hydroxylase (anaerobic), EC 1.14.13.-
   2-Octaprenyl-3-methyl-6-methoxy- 1,4-benzoquinol + 2 ATP + 3 H2O + NAD+ => 2-Octaprenyl-3-methyl-5-hydroxy-6-methoxy-1,4-benzoquinol + 2 ADP + 3 H+ + NADH + 2 phosphate  (cytosol)

9. 3-Dimethylubiquinonol 3-methyltransferase, EC 2.1.1.64
   2-Octaprenyl-3-methyl-5-hydroxy-6-methoxy-1,4-benzoquinol + S-Adenosyl-L-methionine => S-Adenosyl-L-homocysteine + H+ + Ubiquinol-8  (cytosol)

10. S-adenosylmethione:2-demthylmenaquinone methyltransferase (menaquinone 7), reversed, EC 2.1.1.163
   S-Adenosyl-L-homocysteine + H+ + Menaquinone 7 => 2-Demethylmenaquinone 7 + S-Adenosyl-L-methionine  (cytosol)

11. 1,4-dihydroxy-2-naphthoate polyprenyltransferase, EC 2.5.1.74
   2-Demethylmenaquinone 7 + CO2 + NADH + Diphosphate => 1,4-Dihydroxy-2-naphthoate + all-trans-Heptaprenyl diphosphate + NAD+  (cytosol)

12. 1,4-dihydroxy-2-naphthoate octaprenyltransferase (EC 2.5.1.74)
   1,4-Dihydroxy-2-naphthoate + Phytyl diphosphate <=> CO2 + Demethylphylloquinone + H+ + Diphosphate  (cytosol)
   Genes: QOR44_RS08485 [WP_000174552.1]

13. 1,4-dihydroxy-2-naphthoate octaprenyltransferase
   1,4-Dihydroxy-2-naphthoate + all-trans-Octaprenyl diphosphate => 2-Demethylmenaquinone 8 + CO2 + H+ + Diphosphate  (cytosol)
   Genes: 1154921.3.327.peg

14. S-adenosylmethione:2-demthylmenaquinone methyltransferase (menaquinone 8)
   2-Demethylmenaquinone 8 + S-Adenosyl-L-methionine => S-Adenosyl-L-homocysteine + H+ + Menaquinone 8  (cytosol)

15. 1,4-dihydroxy-2-naphthoate octaprenyltransferase, EC 2.5.1.74
   1,4-Dihydroxy-2-naphthoate + H+ + all-trans-Octaprenyl diphosphate => 2-Demethylmenaquinol 8 + CO2 + Diphosphate  (cytosol)
   Genes: QOR44_RS08485 [WP_000174552.1]

16. 2 succinyl 6 hydroxy 2 4 cyclohexadiene 1 carboxylate synthase, EC 4.2.99.20, 2.2.1.9
   2-Oxoglutarate + H+ + Isochorismate <=> 2-Succinyl-6-hydroxy-2,4-cyclohexadiene-1-carboxylate + CO2 + Pyruvate  (cytosol)

17. O-succinylbenzoate-CoA synthase, EC 4.2.1.-
   2-Succinyl-6-hydroxy-2,4-cyclohexadiene-1-carboxylate => H2O + o-Succinylbenzoate  (cytosol)

18. o-succinylbenzoate-CoA ligase, EC 6.2.1.26
   ATP + CoA + o-Succinylbenzoate => AMP + Diphosphate + O-Succinylbenzoyl-CoA  (cytosol)

19. naphthoate synthase, EC 4.1.3.36
   O-Succinylbenzoyl-CoA => CoA + 1,4-Dihydroxy-2-naphthoate  (cytosol)

20. isochorismate synthase, EC 5.4.99.6
   chorismate <=> Isochorismate  (cytosol)

Subsystem: Ubiquinone and other terpenoid-quinone biosynthesis